Geraniol degradation in Campylobacter jejuni subsp jejuni CF93 6
Subsystem of AGORA2 Campylobacter jejuni subsp jejuni CF93 6, a genome-scale metabolic model of Campylobacter jejuni subsp jejuni CF93 6, version 2.01. It holds 3 reactions and 4 genes.

- ATP + cis-Geranyl-CoA + Bicarbonate <=> ADP + H+ + Isohexenyl-glutaconyl-CoA + phosphate in the cytosol. geranoyl-CoA:carbon-dioxide ligase (ADP-forming), encoded by CJJCF936_RS06825.
- H2O + NAD+ + trans-Citral <=> Geranic acid + 2 H+ + NADH in the cytosol. geranial:NAD+ oxidoreductase, encoded by WP_002852931.1 or CJJCF936_RS01205.
- 3-Hydroxy-5-methylhex-4-enoyl-CoA + NAD+ <=> 5-Methyl-3-oxo-4-hexenoyl-CoA + H+ + NADH in the cytosol. 3-hydroxy-5-methylhex-4-enoyl-CoA:NAD+ oxidoreductase, encoded by WP_004297686.1.

Genes: CJJCF936_RS06825, WP_002852931.1, CJJCF936_RS01205, WP_004297686.1